A KEGG organism pathway
Organism: Staphylococcus aureus subsp. aureus ST398 (MRSA) (Prokaryotes > Bacteria > Bacilli > Staphylococcus)
Genes are placed on KEGG's reference pathway by orthology. The organism may not use every step.

## Interactions and regulation (reference wiring, genes placed by orthology)
  moaD binds SAPIG2327 [moeB].
  moaD activates moaE.
  SAPIG1686 [iscS]/SAPIG1769 [iscS] activates SAPIG2327 [moeB].
  SAPIG1686 [iscS]/SAPIG1769 [iscS] activates thiI.

## Genes
  SAPIG1686: cysteine desulfurase [K04487; EC 2.8.1.7]
  SAPIG1769: aminotransferase, class V [K04487; EC 2.8.1.7]
  trmU (SAPIG1685): tRNA (5-methylaminomethyl-2-thiouridylate)-methyltransferase [K00566; EC 2.8.1.13]
  moaE (SAPIG2322): molybdopterin converting factor, subunit 2 [K03635; EC 2.8.1.12]
  moaA (SAPIG2319): molybdenum cofactor biosynthesis protein A [K03639; EC 4.1.99.22]
  moaD (SAPIG2321): molybdopterin converting factor, subunit 1 [K03636]
  SAPIG2327: molybdopterin biosynthesis protein MoeB [K21029; EC 2.7.7.80]
  moaC (SAPIG2325): molybdenum cofactor biosynthesis protein C [K03637; EC 4.6.1.17]
  SAPIG2326: molybdenum cofactor biosynthesis protein B [K03638; EC 2.7.7.75]
  thiI (SAPIG1768): thiamine biosynthesis/tRNA modification protein ThiI [K03151; EC 2.8.1.4]

Name of this pathway: Sulfur relay system - Staphylococcus aureus subsp. aureus ST398 (MRSA)
KEGG pathway sug04122
Class: Genetic Information Processing > Folding, sorting and degradation
